Organism: Homo sapiens
Category: Metabolic

Summary:
A triglyceride (TG, triacylglycerol, TAG, or triacylglyceride) is an ester derived from glycerol and three fatty acids. Triglycerides are the main constituents of body fat in humans and other animals, as well as vegetable fat. They are also present in the blood to enable the bidirectional transference of adipose fat and blood glucose from the liver, and are a major component of human skin oils. (Wikipedia) De novo biosynthesis of triglycerides is also known as the phosphatidic acid pathway, and it is mainly associated with the liver and adipose tissue. All membrane-localized enzymes are coloured dark green in the image. First, dihydroxyacetone phosphate (or glycerone phosphate) from glycolysis is used by the cytosolic enzyme glycerol-3-phosphate dehydrogenase [NAD(+)] to synthesize sn-glycerol 3-phosphate. Second, the mitochondrial outer membrane enzyme glycerol-3-phosphate acyltransferase esterifies an acyl-group to the sn-1 position of sn-glycerol 3-phosphate to form 1-acyl-sn-glycerol 3-phosphate (lysophosphatidic acid or LPA). The next three steps are localized to the endoplasmic reticulum membrane. The enzyme 1-acyl-sn-glycerol-3-phosphate acyltransferase converts LPA into phosphatidic acid (1,2-diacyl-sn-glycerol 3-phosphate) by esterifying an acyl-group to the sn-2 position of the glycerol backbone. Next, magnesium-dependent phosphatidate phosphatase catalyzes the conversion of phosphatidic acid into diacylglycerol. Last, the enzyme diacylglycerol O-acyltransferase synthesizes triacylglycerol from diacylglycerol and a fatty acyl-CoA.

Reactions and transport:
1. NADH + Dihydroxyacetone phosphate + Hydrogen Ion => NAD + Glycerol 3-phosphate; catalyst: Glycerol-3-phosphate dehydrogenase [NAD(+)], cytoplasmic (GPD1)
2. Isoheneicosanoyl-CoA + Glycerol 3-phosphate => Coenzyme A + LPA(i-21:0/0:0); catalyst: Glycerol-3-phosphate acyltransferase 1, mitochondrial (GPAM)
3. LPA(i-21:0/0:0) + Tetradecanoyl-CoA => Coenzyme A + PA(i-21:0/14:0); catalyst: 1-acyl-sn-glycerol-3-phosphate acyltransferase alpha (AGPAT1)
4. Water + PA(i-21:0/14:0) => DG(i-21:0/14:0/0:0) + Phosphate; catalyst: Phosphatidate phosphatase LPIN1 (LPIN1)
5. Eicosanoyl-CoA + DG(i-21:0/14:0/0:0) => Coenzyme A + TG(i-21:0/14:0/20:0); catalyst: Diacylglycerol O-acyltransferase 1 (DGAT1)

Linked pathways:
Glycolysis via Dihydroxyacetone phosphate

Proteins:
Glycerol-3-phosphate acyltransferase 1, mitochondrial (GPAM, Q9HCL2); Glycerol-3-phosphate dehydrogenase [NAD(+)], cytoplasmic (GPD1, P21695); 1-acyl-sn-glycerol-3-phosphate acyltransferase alpha (AGPAT1, Q99943); Diacylglycerol O-acyltransferase 1 (DGAT1, O75907); Phosphatidate phosphatase LPIN1 (LPIN1, Q14693)

Metabolites:
Coenzyme A; DG(i-21:0/14:0/0:0); Dihydroxyacetone phosphate; Eicosanoyl-CoA; Glycerol 3-phosphate; Hydrogen Ion; Isoheneicosanoyl-CoA; LPA(i-21:0/0:0); NAD; NADH; PA(i-21:0/14:0); Phosphate; TG(i-21:0/14:0/20:0); Tetradecanoyl-CoA; Water

References:
PMID 18238778, PMID 21873652, PMID 16214399, PMID 8944226, PMID 24549054, PMID 7772607, PMID 14702039, PMID 17974005

Pathway: De Novo Triacylglycerol Biosynthesis TG(i-21:0/14:0/20:0) (SMP0040804, PW041708)